iCN718 strain model 509170.6: Extracellular exchange
Organism: Acinetobacter baumannii strain 509170.6
119 reactions.

Boundary reactions, extracellular space, both ways: CO2; Sodium; Nitrite; O2; H+; Maltose C12H22O11; D-Fructose; D-Glucose; D Gluconate C6H11O7; D-Mannitol; N-Acetyl-D-glucosamine; Sucrose C12H22O11; Trehalose; D-Glycerate 2-phosphate; 3-Phospho-D-glycerate; Acetate; 2-Oxoglutarate; Citrate; Formate; Fumarate; Succinate; Isocitrate; L-Malate; Glycolate C2H3O3; Nitrate; Phosphate; Sulfate; L-Alanine; L-Arginine; L-Asparagine; L-Aspartate; L-Cysteine; D-Alanine; D-Glutamate; L-Glutamine; L-Glutamate; Glycine; L-Histidine; L-Isoleucine; L-Leucine; L-Lysine; L-Methionine; L-Phenylalanine; L-Proline; L-Serine; L-Threonine; L-Tryptophan; L-Tyrosine; L-Valine; D-Serine; Ornithine; Putrescine; Spermidine; Urea CH4N2O; Choline C5H14NO; Adenosine; Cytidine; Deoxyadenosine; Deoxycytidine; Deoxyguanosine; Thymidine C10H14N2O5; Deoxyuridine; Guanosine; Uridine; Cytosine; Xanthine; Uracil; Taurine C2H7NO3S; Ethanolamine; Glycine betaine; Benzoate; Ammonium; Chloride; Magnesium; H2O; L-Arabinose; D-Glucarate; D-Galactose; D-Mannose; Galactitol; D-Sorbitol; Glycerol; L-Fucose; D-Gluconate; Glycerol 3-phosphate; D-Xylose; L-Lactate; D-Glucose 6-phosphate; D-Ribose; L-Rhamnose; Melibiose C12H22O11; D-Aspartate; D-Glucosamine; 1,3-Propanediol; 2-Oxobutanoate; L-tartrate; D-Glucose 1-phosphate; D-Fructose 6-phosphate; Beta Methylglucoside C7H14O6; Ribitol; Maltotriose C18H32O16; Myo-Inositol; Propionate (n-C3:0); D-Galactarate; Glyoxylate; Inosine; Gly glu L C7H11N2O5; Acetoacetate; N-Acetyl-D-mannosamine; D-Malate; 4 Hydroxyphenylacetic acid C8H8O3; 3 Hydroxyphenylacetic acid C8H8O3; Tyramine; D-Allose; L-Lyxose; Pyruvate; D-Galacturonate; Phenethylamine; Lactose C12H22O11.